th2_transposed_filled_constrained (YahyaFarooqi/AntiGEM): Cell Envelope Biosynthesis
Organism: Bacillus subtilis subsp. subtilis str. 168
17 reactions and 18 genes.
The model file names no subsystems; reactions are grouped by the subsystem or pathway that their identifiers have in BiGG, VMH, KEGG or MetaCyc, so a group may be only a fragment of its pathway.

1. D-alanine-D-alanine ligase (reversible), EC 6.3.2.4
   2 D-Alanine + ATP <=> ADP + D-Alanyl-D-alanine + H+ + Phosphate  (cytosol)
   Genes: ddlA

2. UDP-N-acetylmuramoyl-L-alanyl-D-glutamyl-meso-2,6-diaminopimeloyl-D-alanyl-D-alanine synthetase, EC 6.3.2.10
   D-Alanyl-D-alanine + ATP + UDP-N-acetylmuramoyl-L-alanyl-D-gamma-glutamyl-meso-2,6-diaminopimelate => ADP + H+ + Phosphate + UDP-N-acetylmuramoyl-L-alanyl-D-glutamyl-meso-2,6-diaminopimeloyl-D-alanyl-D-alanine  (cytosol)
   Genes: murF

3. Phospho-N-acetylmuramoyl-pentapeptide-transferase (meso-2,6-diaminopimelate), EC 2.7.8.13
   Undecaprenyl phosphate + UDP-N-acetylmuramoyl-L-alanyl-D-glutamyl-meso-2,6-diaminopimeloyl-D-alanyl-D-alanine => Undecaprenyl-diphospho-N-acetylmuramoyl-L-alanyl-D-glutamyl-meso-2,6-diaminopimeloyl-D-alanyl-D-alanine + UMP  (cytosol)
   Genes: mraY

4. UDP-N-acetylglucosamine-N-acetylmuramyl-(pentapeptide)pyrophosphoryl-undecaprenol N-acetylglucosamine transferase, EC 2.4.1.227
   UDP-N-acetyl-D-glucosamine + Undecaprenyl-diphospho-N-acetylmuramoyl-L-alanyl-D-glutamyl-meso-2,6-diaminopimeloyl-D-alanyl-D-alanine => H+ + Undecaprenyl-diphospho-N-acetylmuramoyl-(N-acetylglucosamine)-L-ala-D-glu-meso-2,6-diaminopimeloyl-D-ala-D-ala + UDP  (cytosol)
   Genes: murG

5. Glucosamine-1-phosphate N-acetyltransferase, EC 2.3.1.4, 2.3.1.157
   Acetyl-CoA + D-Glucosamine 1-phosphate <=> N-Acetyl-D-glucosamine 1-phosphate + CoA + H+  (cytosol)
   Genes: glmU

6. UDP-N-acetylglucosamine diphosphorylase, EC 2.7.7.23
   N-Acetyl-D-glucosamine 1-phosphate + H+ + UTP <=> Diphosphate + UDP-N-acetyl-D-glucosamine  (cytosol)
   Genes: glmU

7. UDP-N-acetylglucosamine 2-epimerase, EC 5.1.3.14
   UDP-N-acetyl-D-glucosamine <=> UDP-N-acetyl-D-mannosamine  (cytosol)
   Genes: mnaA

8. UDP-N-acetylglucosamine 1-carboxyvinyltransferase, EC 2.5.1.7
   Phosphoenolpyruvate + UDP-N-acetyl-D-glucosamine => Phosphate + UDP-N-acetyl-3-O-(1-carboxyvinyl)-D-glucosamine  (cytosol)
   Genes: murAA or murAB

9. UDP-N-acetylenolpyruvoylglucosamine reductase, EC 1.3.1.98
   H+ + NADPH + UDP-N-acetyl-3-O-(1-carboxyvinyl)-D-glucosamine => NADP+ + UDP-N-acetylmuramate  (cytosol)
   Genes: murB

10. UDP-N-acetylmuramoyl-L-alanine synthetase, EC 6.3.2.8
   L-Alanine + ATP + UDP-N-acetylmuramate => ADP + H+ + Phosphate + UDP-N-acetylmuramoyl-L-alanine  (cytosol)
   Genes: murC

11. UDP-N-acetylmuramoyl-L-alanyl-D-glutamate synthetase, EC 6.3.2.9
   ATP + D-Glutamate + UDP-N-acetylmuramoyl-L-alanine => ADP + H+ + Phosphate + UDP-N-acetylmuramoyl-L-alanyl-D-glutamate  (cytosol)
   Genes: murD

12. UDP-N-acetylmuramoyl-L-alanyl-D-glutamyl-meso-2,6-diaminopimelate synthetase, EC 6.3.2.13
   Meso-2,6-Diaminoheptanedioate + ATP + UDP-N-acetylmuramoyl-L-alanyl-D-glutamate => ADP + H+ + Phosphate + UDP-N-acetylmuramoyl-L-alanyl-D-gamma-glutamyl-meso-2,6-diaminopimelate  (cytosol)
   Genes: murE

13. UTP-glucose-1-phosphate uridylyltransferase (irreversible), EC 2.7.7.9, 2.7.7.64
   D-Glucose 1-phosphate + H+ + UTP <=> Diphosphate + UDPglucose  (cytosol)
   Genes: gtaB

14. Glutamate racemase, EC 5.1.1.3
   D-Glutamate <=> L-Glutamate  (cytosol)
   Genes: murI or rcmE

15. Glutamine-fructose-6-phosphate transaminase, EC 2.6.1.16
   D-Fructose 6-phosphate + L-Glutamine => D-Glucosamine 6-phosphate + L-Glutamate  (cytosol)
   Genes: glmS

16. Phosphoglucosamine mutase, EC 5.4.2.10
   D-Glucosamine 1-phosphate <=> D-Glucosamine 6-phosphate  (cytosol)
   Genes: glmM

17. Undecaprenyl-diphosphatase
   H2O + Undecaprenyl diphosphate => H+ + Phosphate + Undecaprenyl phosphate  (cytosol)
   Genes: uppP